Cell Envelope Biosynthesis in an organism or community that the file does not name
Subsystem of NT5024 (franciscozorrilla/melanie_screen_GEMs), a genome-scale metabolic model of an organism or community that the file does not name. It holds 118 reactions and 46 genes.
The model file names no subsystems; reactions are grouped by the subsystem or pathway that their identifiers have in BiGG, VMH, KEGG or MetaCyc, so a group may be only a fragment of its pathway.

1. 3-oxoacyl-[acyl-carrier-protein] reductase (n-C4:0), EC 1.1.1.100
   Acetoacetyl-ACP + H+ + NADPH <=> (3R)-3-Hydroxyacyl-[acyl-carrier protein] + NADP+  (cytosol)
   Genes: NZ_CP089331_1_1242 or NZ_CP089331_1_1886 or NZ_CP089331_1_2184 or NZ_CP089331_1_2212

2. 3-hydroxyacyl-[acyl-carrier-protein] dehydratase (n-C4:0), EC 4.2.1.58
   (3R)-3-Hydroxyacyl-[acyl-carrier protein] => But-2-enoyl-[acyl-carrier protein] + H2O  (cytosol)
   Genes: NZ_CP089331_1_1884

3. Enoyl-[acyl-carrier-protein] reductase (NADH) (n-C4:0), EC 2.3.1.-
   But-2-enoyl-[acyl-carrier protein] + H+ + NADH => Butyryl-ACP (n-C4:0ACP) + NAD+  (cytosol)
   Genes: NZ_CP089331_1_1888

4. 3-oxoacyl-[acyl-carrier-protein] synthase (n-C6:0), EC 2.3.1.86
   Butyryl-ACP (n-C4:0ACP) + H+ + Malonyl-[acyl-carrier protein] => 3-Oxohexanoyl-[acyl-carrier protein] + Acyl carrier protein + CO2  (cytosol)
   Genes: NZ_CP089331_1_1885 or NZ_CP089331_1_2624

5. 3-oxoacyl-[acyl-carrier-protein] reductase (n-C6:0), EC 2.3.1.86
   3-Oxohexanoyl-[acyl-carrier protein] + H+ + NADPH <=> (R)-3-Hydroxyhexanoyl-[acyl-carrier protein] + NADP+  (cytosol)
   Genes: NZ_CP089331_1_1242 or NZ_CP089331_1_1886 or NZ_CP089331_1_2184 or NZ_CP089331_1_2212

6. 3-hydroxyacyl-[acyl-carrier-protein] dehydratase (n-C6:0), EC 4.2.1.59
   (R)-3-Hydroxyhexanoyl-[acyl-carrier protein] => H2O + Trans-Hex-2-enoyl-[acyl-carrier protein]  (cytosol)
   Genes: NZ_CP089331_1_1884

7. Enoyl-[acyl-carrier-protein] reductase (NADH) (n-C6:0), EC 2.3.1.-
   H+ + NADH + Trans-Hex-2-enoyl-[acyl-carrier protein] => Hexanoyl-ACP (n-C6:0ACP) + NAD+  (cytosol)
   Genes: NZ_CP089331_1_1888

8. 3-oxoacyl-[acyl-carrier-protein] synthase (n-C8:0), EC 2.3.1.86
   H+ + Hexanoyl-ACP (n-C6:0ACP) + Malonyl-[acyl-carrier protein] => 3-Oxooctanoyl-[acyl-carrier protein] + Acyl carrier protein + CO2  (cytosol)
   Genes: NZ_CP089331_1_1885 or NZ_CP089331_1_2624

9. 3-oxoacyl-[acyl-carrier-protein] reductase (n-C8:0), EC 2.3.1.86
   3-Oxooctanoyl-[acyl-carrier protein] + H+ + NADPH <=> (R)-3-Hydroxyoctanoyl-[acyl-carrier protein] + NADP+  (cytosol)
   Genes: NZ_CP089331_1_1242 or NZ_CP089331_1_1886 or NZ_CP089331_1_2184 or NZ_CP089331_1_2212

10. 3-hydroxyacyl-[acyl-carrier-protein] dehydratase (n-C8:0), EC 4.2.1.59
   (R)-3-Hydroxyoctanoyl-[acyl-carrier protein] => H2O + Trans-Oct-2-enoyl-[acyl-carrier protein]  (cytosol)
   Genes: NZ_CP089331_1_1884

11. Enoyl-[acyl-carrier-protein] reductase (NADH) (n-C8:0), EC 2.3.1.-
   H+ + NADH + Trans-Oct-2-enoyl-[acyl-carrier protein] => NAD+ + Octanoyl-ACP (n-C8:0ACP)  (cytosol)
   Genes: NZ_CP089331_1_1888

12. 3-oxoacyl-[acyl-carrier-protein] synthase (n-C10:0), EC 2.3.1.86
   H+ + Malonyl-[acyl-carrier protein] + Octanoyl-ACP (n-C8:0ACP) => 3-Oxodecanoyl-[acyl-carrier protein] + Acyl carrier protein + CO2  (cytosol)
   Genes: NZ_CP089331_1_1885 or NZ_CP089331_1_2624

13. 3-oxoacyl-[acyl-carrier-protein] reductase (n-C10:0), EC 2.3.1.86
   3-Oxodecanoyl-[acyl-carrier protein] + H+ + NADPH <=> (R)-3-Hydroxydecanoyl-[acyl-carrier protein] + NADP+  (cytosol)
   Genes: NZ_CP089331_1_1242 or NZ_CP089331_1_1886 or NZ_CP089331_1_2184 or NZ_CP089331_1_2212

14. 3-hydroxyacyl-[acyl-carrier-protein] dehydratase (n-C10:0), EC 4.2.1.59
   (R)-3-Hydroxydecanoyl-[acyl-carrier protein] => H2O + Trans-Dec-2-enoyl-[acyl-carrier protein]  (cytosol)
   Genes: NZ_CP089331_1_1884

15. Enoyl-[acyl-carrier-protein] reductase (NADH) (n-C10:0), EC 2.3.1.-
   H+ + NADH + Trans-Dec-2-enoyl-[acyl-carrier protein] => Decanoyl-ACP (n-C10:0ACP) + NAD+  (cytosol)
   Genes: NZ_CP089331_1_1888

16. 3-oxoacyl-[acyl-carrier-protein] synthase (n-C12:0), EC 2.3.1.86
   Decanoyl-ACP (n-C10:0ACP) + H+ + Malonyl-[acyl-carrier protein] => 3-Oxododecanoyl-[acyl-carrier protein] + Acyl carrier protein + CO2  (cytosol)
   Genes: NZ_CP089331_1_1885 or NZ_CP089331_1_2624

17. 3-oxoacyl-[acyl-carrier-protein] reductase (n-C12:0), EC 2.3.1.86
   3-Oxododecanoyl-[acyl-carrier protein] + H+ + NADPH <=> (R)-3-Hydroxydodecanoyl-[acyl-carrier protein] + NADP+  (cytosol)
   Genes: NZ_CP089331_1_1242 or NZ_CP089331_1_1886 or NZ_CP089331_1_2184 or NZ_CP089331_1_2212

18. 3-hydroxyacyl-[acyl-carrier-protein] dehydratase (n-C12:0), EC 4.2.1.59
   (R)-3-Hydroxydodecanoyl-[acyl-carrier protein] => H2O + Trans-Dodec-2-enoyl-[acyl-carrier protein]  (cytosol)
   Genes: NZ_CP089331_1_1884

19. Enoyl-[acyl-carrier-protein] reductase (NADH) (n-C12:0), EC 2.3.1.-
   H+ + NADH + Trans-Dodec-2-enoyl-[acyl-carrier protein] => Dodecanoyl-ACP (n-C12:0ACP) + NAD+  (cytosol)
   Genes: NZ_CP089331_1_1888

20. 3-oxoacyl-[acyl-carrier-protein] synthase (n-C14:0), EC 2.3.1.86
   Dodecanoyl-ACP (n-C12:0ACP) + H+ + Malonyl-[acyl-carrier protein] => 3-Oxotetradecanoyl-[acyl-carrier protein] + Acyl carrier protein + CO2  (cytosol)
   Genes: NZ_CP089331_1_1885 or NZ_CP089331_1_2624

21. 3-oxoacyl-[acyl-carrier-protein] reductase (n-C14:0), EC 2.3.1.86
   3-Oxotetradecanoyl-[acyl-carrier protein] + H+ + NADPH <=> (R)-3-Hydroxytetradecanoyl-[acyl-carrier protein] + NADP+  (cytosol)
   Genes: NZ_CP089331_1_1242 or NZ_CP089331_1_1886 or NZ_CP089331_1_2184 or NZ_CP089331_1_2212

22. 3-hydroxyacyl-[acyl-carrier-protein] dehydratase (n-C14:0), EC 4.2.1.59
   (R)-3-Hydroxytetradecanoyl-[acyl-carrier protein] => H2O + Trans-Tetradec-2-enoyl-[acyl-carrier protein]  (cytosol)
   Genes: NZ_CP089331_1_1884

23. Enoyl-[acyl-carrier-protein] reductase (NADH) (n-C14:0), EC 2.3.1.-
   H+ + NADH + Trans-Tetradec-2-enoyl-[acyl-carrier protein] => Myristoyl-ACP (n-C14:0ACP) + NAD+  (cytosol)
   Genes: NZ_CP089331_1_1888

24. 3-oxoacyl-[acyl-carrier-protein] synthase (n-C16:0), EC 2.3.1.86
   H+ + Malonyl-[acyl-carrier protein] + Myristoyl-ACP (n-C14:0ACP) => 3-Oxohexadecanoyl-[acyl-carrier protein] + Acyl carrier protein + CO2  (cytosol)
   Genes: NZ_CP089331_1_1885 or NZ_CP089331_1_2624

25. 3-oxoacyl-[acyl-carrier-protein] reductase (n-C16:0), EC 2.3.1.86
   3-Oxohexadecanoyl-[acyl-carrier protein] + H+ + NADPH <=> R-3-hydroxypalmitoyl-[acyl-carrier protein] + NADP+  (cytosol)
   Genes: NZ_CP089331_1_1242 or NZ_CP089331_1_1886 or NZ_CP089331_1_2184 or NZ_CP089331_1_2212

26. 3-hydroxyacyl-[acyl-carrier-protein] dehydratase (n-C16:0), EC 4.2.1.59
   R-3-hydroxypalmitoyl-[acyl-carrier protein] => H2O + Trans-Hexadec-2-enoyl-[acyl-carrier protein]  (cytosol)
   Genes: NZ_CP089331_1_1884

27. Enoyl-[acyl-carrier-protein] reductase (NADH) (n-C16:0), EC 1.3.1.9
   H+ + NADH + Trans-Hexadec-2-enoyl-[acyl-carrier protein] => NAD+ + Palmitoyl-ACP (n-C16:0ACP)  (cytosol)
   Genes: NZ_CP089331_1_1888

28. 3-oxoacyl-[acyl-carrier-protein] synthase (n-C18:0), EC 2.3.1.41
   H+ + Malonyl-[acyl-carrier protein] + Palmitoyl-ACP (n-C16:0ACP) => 3-Oxooctadecanoyl-[acyl-carrier protein] + Acyl carrier protein + CO2  (cytosol)
   Genes: NZ_CP089331_1_1885 or NZ_CP089331_1_2624

29. 3-oxoacyl-[acyl-carrier-protein] reductase (n-C18:0), EC 1.1.1.100
   3-Oxooctadecanoyl-[acyl-carrier protein] + H+ + NADPH <=> (R)-3-Hydroxyoctadecanoyl-[acyl-carrier protein] + NADP+  (cytosol)
   Genes: NZ_CP089331_1_1242 or NZ_CP089331_1_1886 or NZ_CP089331_1_2184 or NZ_CP089331_1_2212

30. 3-hydroxyacyl-[acyl-carrier-protein] dehydratase (n-C18:0), EC 4.2.1.61
   (R)-3-Hydroxyoctadecanoyl-[acyl-carrier protein] => H2O + Trans-octadec-2-enoyl-[acyl-carrier protein]  (cytosol)
   Genes: NZ_CP089331_1_1884

31. Enoyl-[acyl-carrier-protein] reductase (NADH) (n-C18:0), EC 1.3.1.9
   H+ + NADH + Trans-octadec-2-enoyl-[acyl-carrier protein] => NAD+ + Octadecanoyl-ACP (n-C18:0ACP)  (cytosol)
   Genes: NZ_CP089331_1_1888

32. Acyl-[acyl-carrier-protein] synthetase (n-C14:0), EC 6.2.1.20
   Acyl carrier protein + ATP + Tetradecanoate (n-C14:0) => AMP + Myristoyl-ACP (n-C14:0ACP) + Diphosphate  (cytosol)
   Genes: NZ_CP089331_1_1889 or NZ_CP089331_1_2480

33. Acyl-[acyl-carrier-protein] synthetase  (n-C14:1), EC 6.2.1.20
   Acyl carrier protein + ATP + Tetradecenoate (n-C14:1) => AMP + Diphosphate + Cis-tetradec-7-enoyl-[acyl-carrier protein] (n-C14:1)  (cytosol)
   Genes: NZ_CP089331_1_1889 or NZ_CP089331_1_2480

34. 3-oxoacyl-[acyl-carrier-protein] synthase (n-C16:1), EC 2.3.1.41
   H+ + Malonyl-[acyl-carrier protein] + Cis-tetradec-7-enoyl-[acyl-carrier protein] (n-C14:1) => 3-oxo-cis-palm-9-eoyl-[acyl-carrier protein] + Acyl carrier protein + CO2  (cytosol)
   Genes: NZ_CP089331_1_1885 or NZ_CP089331_1_2624

35. 3-oxoacyl-[acyl-carrier-protein] reductase (n-C16:1), EC 1.1.1.100
   3-oxo-cis-palm-9-eoyl-[acyl-carrier protein] + H+ + NADPH => (R)-3-hydroxy-cis-palm-9-eoyl-[acyl-carrier protein] + NADP+  (cytosol)
   Genes: NZ_CP089331_1_1242 or NZ_CP089331_1_1886 or NZ_CP089331_1_2184 or NZ_CP089331_1_2212

36. 3-hydroxyacyl-[acyl-carrier-protein] dehydratase (n-C16:1), EC 4.2.1.61
   (R)-3-hydroxy-cis-palm-9-eoyl-[acyl-carrier protein] => H2O + Trans-3-cis-9-palmitoleoyl-[acyl-carrier protein]  (cytosol)
   Genes: NZ_CP089331_1_1884

37. Enoyl-[acyl-carrier-protein] reductase (NADH) (n-C16:1), EC 1.3.1.9
   H+ + NADH + Trans-3-cis-9-palmitoleoyl-[acyl-carrier protein] => Cis-hexadec-9-enoyl-[acyl-carrier protein] (n-C16:1) + NAD+  (cytosol)
   Genes: NZ_CP089331_1_1888

38. 3-oxoacyl-[acyl-carrier-protein] synthase (n-C18:1), EC 2.3.1.179
   H+ + Cis-hexadec-9-enoyl-[acyl-carrier protein] (n-C16:1) + Malonyl-[acyl-carrier protein] => 3-oxo-cis-vacc-11-enoyl-[acyl-carrier protein] + Acyl carrier protein + CO2  (cytosol)
   Genes: NZ_CP089331_1_1885 or NZ_CP089331_1_2624

39. 3-oxoacyl-[acyl-carrier-protein] reductase (n-C18:1), EC 1.1.1.100
   3-oxo-cis-vacc-11-enoyl-[acyl-carrier protein] + H+ + NADPH => (R)-3-hydroxy-cis-vacc-11-enoyl-[acyl-carrier protein] + NADP+  (cytosol)
   Genes: NZ_CP089331_1_1242 or NZ_CP089331_1_1886 or NZ_CP089331_1_2184 or NZ_CP089331_1_2212

40. 3-hydroxyacyl-[acyl-carrier-protein] dehydratase (n-C18:1), EC 4.2.1.61
   (R)-3-hydroxy-cis-vacc-11-enoyl-[acyl-carrier protein] => H2O + Trans-3-cis-11-vacceoyl-[acyl-carrier protein]  (cytosol)
   Genes: NZ_CP089331_1_1884

41. Enoyl-[acyl-carrier-protein] reductase (NADH) (n-C18:1), EC 1.3.1.9
   H+ + NADH + Trans-3-cis-11-vacceoyl-[acyl-carrier protein] => NAD+ + Cis-octadec-11-enoyl-[acyl-carrier protein] (n-C18:1)  (cytosol)
   Genes: NZ_CP089331_1_1888

42. Acyl-[acyl-carrier-protein] synthetase  (n-C16:0), EC 6.2.1.20
   Acyl carrier protein + ATP + Hexadecanoate (n-C16:0) => AMP + Palmitoyl-ACP (n-C16:0ACP) + Diphosphate  (cytosol)
   Genes: NZ_CP089331_1_1889 or NZ_CP089331_1_2480

43. Acyl-[acyl-carrier-protein] synthetase  (n-C16:1)
   Acyl carrier protein + ATP + Hexadecenoate (n-C16:1) => AMP + Cis-hexadec-9-enoyl-[acyl-carrier protein] (n-C16:1) + Diphosphate  (cytosol)
   Genes: NZ_CP089331_1_1889 or NZ_CP089331_1_2480

44. Acyl-[acyl-carrier-protein] synthetase  (n-C18:1)
   Acyl carrier protein + ATP + Octadecenoate (n-C18:1) => AMP + Cis-octadec-11-enoyl-[acyl-carrier protein] (n-C18:1) + Diphosphate  (cytosol)
   Genes: NZ_CP089331_1_1889 or NZ_CP089331_1_2480

45. Acyl-[acyl-carrier-protein] synthetase  (n-C18:0), EC 6.2.1.20
   Acyl carrier protein + ATP + Octadecanoate (n-C18:0) => AMP + Octadecanoyl-ACP (n-C18:0ACP) + Diphosphate  (cytosol)
   Genes: NZ_CP089331_1_1889 or NZ_CP089331_1_2480

46. Acyl-[acyl-carrier-protein] synthetase  (n-C12:0), EC 6.2.1.
   Acyl carrier protein + ATP + Dodecanoate (n-C12:0) => AMP + Dodecanoyl-ACP (n-C12:0ACP) + Diphosphate  (cytosol)
   Genes: NZ_CP089331_1_1889 or NZ_CP089331_1_2480

47. Acyl-[acyl-carrier-protein] synthetase  (n-C10:0), EC 6.2.1.20
   Acyl carrier protein + ATP + Decanoate (n-C10:0) => AMP + Decanoyl-ACP (n-C10:0ACP) + Diphosphate  (cytosol)
   Genes: NZ_CP089331_1_1889 or NZ_CP089331_1_2480

48. Fatty-acyl-ACP hydrolase, EC 3.1.2.21
   Decanoyl-ACP (n-C10:0ACP) + H2O => Acyl carrier protein + Decanoate (n-C10:0) + H+  (cytosol)

49. Acyl-[acyl-carrier-protein] synthetase  (n-C8:0), EC 6.2.1.
   Acyl carrier protein + ATP + Octanoate (n-C8:0) => AMP + Octanoyl-ACP (n-C8:0ACP) + Diphosphate  (cytosol)
   Genes: NZ_CP089331_1_1889 or NZ_CP089331_1_2480

50. Fatty-acyl-ACP hydrolase, EC 3.1.2.21
   H2O + Octanoyl-ACP (n-C8:0ACP) => Acyl carrier protein + H+ + Octanoate (n-C8:0)  (cytosol)

51. Trans-2-decenoyl-ACP isomerase
   Trans-Dec-2-enoyl-[acyl-carrier protein] <=> Cis-dec-3-enoyl-[acyl-carrier protein] (n-C10:1)  (cytosol)

52. 3-oxoacyl-[acyl-carrier-protein] synthase (n-C12:1), EC 2.3.1.41
   Cis-dec-3-enoyl-[acyl-carrier protein] (n-C10:1) + H+ + Malonyl-[acyl-carrier protein] => 3-oxo-cis-dodec-5-enoyl-[acyl-carrier protein] + Acyl carrier protein + CO2  (cytosol)
   Genes: NZ_CP089331_1_1885 or NZ_CP089331_1_2624

53. 3-oxoacyl-[acyl-carrier-protein] reductase (n-C12:1), EC 1.1.1.100
   3-oxo-cis-dodec-5-enoyl-[acyl-carrier protein] + H+ + NADPH => (R)-3-hydroxy-cis-dodec-5-enoyl-[acyl-carrier protein] + NADP+  (cytosol)
   Genes: NZ_CP089331_1_1242 or NZ_CP089331_1_1886 or NZ_CP089331_1_2184 or NZ_CP089331_1_2212

54. 3-hydroxyacyl-[acyl-carrier-protein] dehydratase (n-C12:1), EC 4.2.1.61
   (R)-3-hydroxy-cis-dodec-5-enoyl-[acyl-carrier protein] => H2O + Trans-3-cis-5-dodecenoyl-[acyl-carrier protein]  (cytosol)
   Genes: NZ_CP089331_1_1884

55. Enoyl-[acyl-carrier-protein] reductase (NADH) (n-C12:1), EC 1.3.1.9
   H+ + NADH + Trans-3-cis-5-dodecenoyl-[acyl-carrier protein] => Cis-dodec-5-enoyl-[acyl-carrier protein] (n-C12:1) + NAD+  (cytosol)
   Genes: NZ_CP089331_1_1888

56. 3-oxoacyl-[acyl-carrier-protein] synthase (n-C14:1), EC 2.3.1.41
   Cis-dodec-5-enoyl-[acyl-carrier protein] (n-C12:1) + H+ + Malonyl-[acyl-carrier protein] => 3-oxo-cis-myristol-7-eoyl-[acyl-carrier protein] + Acyl carrier protein + CO2  (cytosol)
   Genes: NZ_CP089331_1_1885 or NZ_CP089331_1_2624

57. 3-oxoacyl-[acyl-carrier-protein] reductase (n-C14:1), EC 1.1.1.100
   3-oxo-cis-myristol-7-eoyl-[acyl-carrier protein] + H+ + NADPH => (R)-3-hydroxy-cis-myristol-7-eoyl-[acyl-carrier protein] + NADP+  (cytosol)
   Genes: NZ_CP089331_1_1242 or NZ_CP089331_1_1886 or NZ_CP089331_1_2184 or NZ_CP089331_1_2212

58. 3-hydroxyacyl-[acyl-carrier-protein] dehydratase (n-C14:1), EC 4.2.1.61
   (R)-3-hydroxy-cis-myristol-7-eoyl-[acyl-carrier protein] => H2O + Trans-3-cis-7-myristoleoyl-[acyl-carrier protein]  (cytosol)
   Genes: NZ_CP089331_1_1884

59. Enoyl-[acyl-carrier-protein] reductase (NADH) (n-C14:1), EC 1.3.1.9
   H+ + NADH + Trans-3-cis-7-myristoleoyl-[acyl-carrier protein] => NAD+ + Cis-tetradec-7-enoyl-[acyl-carrier protein] (n-C14:1)  (cytosol)
   Genes: NZ_CP089331_1_1888

60. D-alanine-D-alanine ligase (reversible), EC 6.3.2.4
   2 D-Alanine + ATP <=> ADP + D-Alanyl-D-alanine + H+ + Phosphate  (cytosol)
   Genes: NZ_CP089331_1_2753 or NZ_CP089331_1_2980

61. UDP-N-acetylmuramoyl-L-alanyl-D-glutamyl-meso-2,6-diaminopimeloyl-D-alanyl-D-alanine synthetase, EC 6.3.2.10
   D-Alanyl-D-alanine + ATP + UDP-N-acetylmuramoyl-L-alanyl-D-gamma-glutamyl-meso-2,6-diaminopimelate => ADP + H+ + Phosphate + UDP-N-acetylmuramoyl-L-alanyl-D-glutamyl-meso-2,6-diaminopimeloyl-D-alanyl-D-alanine  (cytosol)
   Genes: NZ_CP089331_1_1994

62. Phospho-N-acetylmuramoyl-pentapeptide-transferase (meso-2,6-diaminopimelate), EC 2.7.8.13
   Undecaprenyl phosphate + UDP-N-acetylmuramoyl-L-alanyl-D-glutamyl-meso-2,6-diaminopimeloyl-D-alanyl-D-alanine => Undecaprenyl-diphospho-N-acetylmuramoyl-L-alanyl-D-glutamyl-meso-2,6-diaminopimeloyl-D-alanyl-D-alanine + UMP  (cytosol)
   Genes: NZ_CP089331_1_1993

63. UDP-N-acetylglucosamine-N-acetylmuramyl-(pentapeptide)pyrophosphoryl-undecaprenol N-acetylglucosamine transferase, EC 2.4.1.227
   UDP-N-acetyl-D-glucosamine + Undecaprenyl-diphospho-N-acetylmuramoyl-L-alanyl-D-glutamyl-meso-2,6-diaminopimeloyl-D-alanyl-D-alanine => H+ + Undecaprenyl-diphospho-N-acetylmuramoyl-(N-acetylglucosamine)-L-ala-D-glu-meso-2,6-diaminopimeloyl-D-ala-D-ala + UDP  (cytosol)
   Genes: NZ_CP089331_1_1990

64. PBP substrate translocator
   Undecaprenyl-diphospho-N-acetylmuramoyl-(N-acetylglucosamine)-L-ala-D-glu-meso-2,6-diaminopimeloyl-D-ala-D-ala [cytosol] <=> Undecaprenyl-diphospho-N-acetylmuramoyl-(N-acetylglucosamine)-L-ala-D-glu-meso-2,6-diaminopimeloyl-D-ala-D-ala [extracellular space]

65. Ethanolamine ammonia-lyase, EC 4.3.1.7
   Ethanolamine => Acetaldehyde + Ammonium  (cytosol)

66. Fatty-acid-CoA ligase (decanoate transport via vectoral Co-A coupling)
   ATP [cytosol] + CoA [cytosol] + Decanoate (n-C10:0) [periplasm] + H+ [periplasm] => AMP [cytosol] + Decanoyl-CoA (n-C10:0CoA) [cytosol] + H+ [cytosol] + Diphosphate [cytosol]
   Genes: NZ_CP089331_1_1680 or NZ_CP089331_1_2615

67. Fatty-acid-CoA thioesterase (decanoate), EC 3.1.2.2
   Decanoyl-CoA (n-C10:0CoA) + H2O => CoA + Decanoate (n-C10:0) + H+  (cytosol)

68. Fatty-acid-CoA ligase (dodecanoate transport via vectoral Co-A coupling)
   ATP [cytosol] + CoA [cytosol] + Dodecanoate (n-C12:0) [periplasm] + H+ [periplasm] => AMP [cytosol] + Dodecanoyl-CoA (n-C12:0CoA) [cytosol] + H+ [cytosol] + Diphosphate [cytosol]
   Genes: NZ_CP089331_1_1680 or NZ_CP089331_1_2615

69. Fatty-acid-CoA thioesterase (dodecanoate), EC 3.1.2.2
   Dodecanoyl-CoA (n-C12:0CoA) + H2O => CoA + Dodecanoate (n-C12:0) + H+  (cytosol)

70. Fatty-acid-CoA ligase (tetradecanoate transport via vectoral Co-A coupling)
   ATP [cytosol] + CoA [cytosol] + H+ [periplasm] + Tetradecanoate (n-C14:0) [periplasm] => AMP [cytosol] + H+ [cytosol] + Diphosphate [cytosol] + Tetradecanoyl-CoA (n-C14:0CoA) [cytosol]
   Genes: NZ_CP089331_1_1680 or NZ_CP089331_1_2615

71. Fatty-acid-CoA thioesterase (tetradecanoate), EC 3.1.2.2
   H2O + Tetradecanoyl-CoA (n-C14:0CoA) => CoA + H+ + Tetradecanoate (n-C14:0)  (cytosol)
   Genes: NZ_CP089331_1_1707

72. Fatty-acid-CoA ligase (tetradecenoate transport via vectoral Co-A coupling)
   ATP [cytosol] + CoA [cytosol] + H+ [periplasm] + Tetradecenoate (n-C14:1) [periplasm] => AMP [cytosol] + H+ [cytosol] + Diphosphate [cytosol] + Tetradecenoyl-CoA (n-C14:1CoA) [cytosol]
   Genes: NZ_CP089331_1_1680 or NZ_CP089331_1_2615

73. Fatty-acid-CoA thioesterase (tetradecenoate)
   H2O + Tetradecenoyl-CoA (n-C14:1CoA) => CoA + H+ + Tetradecenoate (n-C14:1)  (cytosol)

74. Fatty-acid-CoA ligase (hexadecanoate transport via vectoral Co-A coupling)
   ATP [cytosol] + CoA [cytosol] + H+ [periplasm] + Hexadecanoate (n-C16:0) [periplasm] => AMP [cytosol] + H+ [cytosol] + Palmitoyl-CoA (n-C16:0CoA) [cytosol] + Diphosphate [cytosol]
   Genes: NZ_CP089331_1_1680 or NZ_CP089331_1_2615

75. Fatty-acid-CoA thioesterase (hexadecanoate), EC 3.1.2.22
   H2O + Palmitoyl-CoA (n-C16:0CoA) => CoA + H+ + Hexadecanoate (n-C16:0)  (cytosol)
   Genes: NZ_CP089331_1_1707

76. Fatty-acid-CoA ligase (hexadecenoate transport via vectoral Co-A coupling)
   ATP [cytosol] + CoA [cytosol] + H+ [periplasm] + Hexadecenoate (n-C16:1) [periplasm] => AMP [cytosol] + H+ [cytosol] + Hexadecenoyl-CoA (n-C16:1CoA) [cytosol] + Diphosphate [cytosol]
   Genes: NZ_CP089331_1_1680 or NZ_CP089331_1_2615

77. Fatty-acid-CoA thioesterase (hexadecenoate)
   H2O + Hexadecenoyl-CoA (n-C16:1CoA) => CoA + H+ + Hexadecenoate (n-C16:1)  (cytosol)
   Genes: NZ_CP089331_1_1707

78. Fatty-acid-CoA ligase (octadecanoate transport via vectoral Co-A coupling)
   ATP [cytosol] + CoA [cytosol] + H+ [periplasm] + Octadecanoate (n-C18:0) [periplasm] => AMP [cytosol] + H+ [cytosol] + Diphosphate [cytosol] + Stearoyl-CoA (n-C18:0CoA) [cytosol]
   Genes: NZ_CP089331_1_1680 or NZ_CP089331_1_2615

79. Fatty-acid-CoA thioesterase (octadecanoate), EC 3.1.2.2
   H2O + Stearoyl-CoA (n-C18:0CoA) => CoA + H+ + Octadecanoate (n-C18:0)  (cytosol)

80. Fatty-acid-CoA ligase (octadecenoate transport via vectoral Co-A coupling)
   ATP [cytosol] + CoA [cytosol] + H+ [periplasm] + Octadecenoate (n-C18:1) [periplasm] => AMP [cytosol] + H+ [cytosol] + Octadecenoyl-CoA (n-C18:1CoA) [cytosol] + Diphosphate [cytosol]
   Genes: NZ_CP089331_1_1680 or NZ_CP089331_1_2615

81. Fatty-acid-CoA ligase (hexanoate transport via vectoral Co-A coupling)
   ATP [cytosol] + CoA [cytosol] + H+ [periplasm] + Hexanoate (n-C6:0) [periplasm] => AMP [cytosol] + H+ [cytosol] + Hexanoyl-CoA (n-C6:0CoA) [cytosol] + Diphosphate [cytosol]
   Genes: NZ_CP089331_1_1680 or NZ_CP089331_1_2615

82. Fatty-acid-CoA thioesterase (hexanoate)
   H2O + Hexanoyl-CoA (n-C6:0CoA) => CoA + H+ + Hexanoate (n-C6:0)  (cytosol)

83. Fatty-acid-CoA ligase (octanoate transport via vectoral Co-A coupling)
   ATP [cytosol] + CoA [cytosol] + H+ [periplasm] + Octanoate (n-C8:0) [periplasm] => AMP [cytosol] + H+ [cytosol] + Octanoyl-CoA (n-C8:0CoA) [cytosol] + Diphosphate [cytosol]
   Genes: NZ_CP089331_1_1680 or NZ_CP089331_1_2615

84. Fatty-acid-CoA thioesterase (octanoate)
   H2O + Octanoyl-CoA (n-C8:0CoA) => CoA + H+ + Octanoate (n-C8:0)  (cytosol)

85. Glucosamine-1-phosphate N-acetyltransferase, EC 2.3.1.157
   Acetyl-CoA + D-Glucosamine 1-phosphate => N-Acetyl-D-glucosamine 1-phosphate + CoA + H+  (cytosol)
   Genes: NZ_CP089331_1_1882 or NZ_CP089331_1_2515 or NZ_CP089331_1_615

86. UDP-N-acetylglucosamine diphosphorylase, EC 2.7.7.23
   N-Acetyl-D-glucosamine 1-phosphate + H+ + UTP => Diphosphate + UDP-N-acetyl-D-glucosamine  (cytosol)
   Genes: NZ_CP089331_1_1882 or NZ_CP089331_1_2515 or NZ_CP089331_1_615

87. UDP-N-acetylglucosamine 1-carboxyvinyltransferase, EC 2.5.1.7
   Phosphoenolpyruvate + UDP-N-acetyl-D-glucosamine => Phosphate + UDP-N-acetyl-3-O-(1-carboxyvinyl)-D-glucosamine  (cytosol)
   Genes: NZ_CP089331_1_1034

88. UDP-N-acetylenolpyruvoylglucosamine reductase, EC 1.3.1.98
   H+ + NADPH + UDP-N-acetyl-3-O-(1-carboxyvinyl)-D-glucosamine => NADP+ + UDP-N-acetylmuramate  (cytosol)
   Genes: NZ_CP089331_1_1366 or NZ_CP089331_1_1988

89. UDP-N-acetylmuramoyl-L-alanine synthetase, EC 6.3.2.8
   L-Alanine + ATP + UDP-N-acetylmuramate => ADP + H+ + Phosphate + UDP-N-acetylmuramoyl-L-alanine  (cytosol)
   Genes: NZ_CP089331_1_1989

90. UDP-N-acetylmuramoyl-L-alanyl-D-glutamate synthetase, EC 6.3.2.9
   ATP + D-Glutamate + UDP-N-acetylmuramoyl-L-alanine => ADP + H+ + Phosphate + UDP-N-acetylmuramoyl-L-alanyl-D-glutamate  (cytosol)
   Genes: NZ_CP089331_1_1992

91. UDP-N-acetylmuramoyl-L-alanyl-D-glutamyl-meso-2,6-diaminopimelate synthetase, EC 6.3.2.13
   Meso-2,6-Diaminoheptanedioate + ATP + UDP-N-acetylmuramoyl-L-alanyl-D-glutamate => ADP + H+ + Phosphate + UDP-N-acetylmuramoyl-L-alanyl-D-gamma-glutamyl-meso-2,6-diaminopimelate  (cytosol)
   Genes: NZ_CP089331_1_1995 or NZ_CP089331_1_2824

92. Alpha-D-glucose cytidylyltransferase, EC 2.7.7.33
   CTP + D-Glucose 1-phosphate + H+ <=> Diphosphate + CDP-glucose  (cytosol)

93. CDP glucose 4 6 dehydratase, EC 4.2.1.45
   CDP-glucose => H2O + CDP-4-dehydro-6-deoxy-D-glucose  (cytosol)

94. CDP 4 dehydro 6 deoxyglucose reductase
   H+ + NADH + CDP-4-dehydro-6-deoxy-D-glucose => H2O + NAD+ + CDP-4-dehydro-3-6-dideoxy-D-glucose  (cytosol)

95. CDP abequose synthase
   H+ + NADH + CDP-4-dehydro-3-6-dideoxy-D-glucose => NAD+ + CDP-abequose  (cytosol)

96. Abequosyl transferase
   CDP-abequose + Undecaprenyl diphosphate galactose-rhamnose-mannose => CDP + H+ + Undecaprenyl diphosphate galactose-rhamnose-mannose-abequose  (cytosol)

97. O-antigen Acetyl-Transferase
   Acetyl-CoA + Undecaprenyl diphosphate galactose-rhamnose-mannose-abequose => CoA + Undecaprenyl diphosphate galactose-rhamnose-mannose-abequose-acetyl  (cytosol)

98. Glucose-1-phosphate thymidylyltransferase, EC 2.7.7.24
   DTTP + D-Glucose 1-phosphate + H+ => DTDPglucose + Diphosphate  (cytosol)
   Genes: NZ_CP089331_1_1936 or NZ_CP089331_1_1943

99. DTDPglucose 4,6-dehydratase, EC 4.2.1.46
   DTDPglucose => DTDP-4-dehydro-6-deoxy-D-glucose + H2O  (cytosol)
   Genes: NZ_CP089331_1_1937 or NZ_CP089331_1_1941 or NZ_CP089331_1_701

100. DTDP-4-dehydrorhamnose 3,5-epimerase, EC 5.1.3.13
   DTDP-4-dehydro-6-deoxy-D-glucose => DTDP-4-dehydro-6-deoxy-L-mannose  (cytosol)
   Genes: NZ_CP089331_1_1940

101. DTDP-4-dehydrorhamnose reductase, EC 1.1.1.133
   DTDP-4-dehydro-6-deoxy-L-mannose + H+ + NADPH => DTDP-L-rhamnose + NADP+  (cytosol)
   Genes: NZ_CP089331_1_1942

102. Rhamnosyl transferase
   DTDP-L-rhamnose + Undecaprenyl diphosphate galactose => DTDP + H+ + Undecaprenyl diphosphate galactose-rhamnose  (cytosol)

103. Mannosyl transferase
   GDP-D-mannose + Undecaprenyl diphosphate galactose-rhamnose => GDP + H+ + Undecaprenyl diphosphate galactose-rhamnose-mannose  (cytosol)

104. UTP-glucose-1-phosphate uridylyltransferase (irreversible), EC 2.7.7.9
   D-Glucose 1-phosphate + H+ + UTP => Diphosphate + UDPglucose  (cytosol)
   Genes: NZ_CP089331_1_1922 or NZ_CP089331_1_1946 or NZ_CP089331_1_2387

105. UDPglucose 6-dehydrogenase, EC 1.1.1.22
   H2O + 2 NAD+ + UDPglucose => 3 H+ + 2 NADH + UDP-D-glucuronate  (cytosol)

106. Glutamine-fructose-6-phosphate transaminase, EC 2.6.1.16
   D-Fructose 6-phosphate + L-Glutamine => D-Glucosamine 6-phosphate + L-Glutamate  (cytosol)
   Genes: NZ_CP089331_1_2101

107. Phosphoglucosamine mutase, EC 5.4.2.10
   D-Glucosamine 1-phosphate <=> D-Glucosamine 6-phosphate  (cytosol)
   Genes: NZ_CP089331_1_2157

108. Glutamate racemase, EC 5.1.1.3
   D-Glutamate <=> L-Glutamate  (cytosol)
   Genes: NZ_CP089331_1_1857

109. Murein D,D-carboxypeptidase (murein5px4p) (periplasm), EC 3.4.16.4
   H2O + Two disacharide linked murein units, pentapeptide crosslinked tetrapeptide (A2pm->D-ala) (middle of chain) => D-Alanine + Two disacharide linked murein units, tetrapeptide corsslinked tetrapeptide (A2pm->D-ala) (middle of chain)  (extracellular space)
   Genes: NZ_CP089331_1_1465

110. Murein D,D-carboxypeptidase (murein5px4px4p) (periplasm), EC 3.4.16.4
   H2O + Three disacharide linked murein units (pentapeptide crosslinked tetrapeptide (A2pm->D-ala) tetrapeptide corsslinked tetrapeptide (A2pm->D-ala)) (middle of chain) => D-Alanine + Three disacharide linked murein units (tetrapeptide crosslinked tetrapeptide (A2pm->D-ala) & tetrapeptide corsslinked tetrapeptide (A2pm->D-ala)) (middle of chain)  (extracellular space)
   Genes: NZ_CP089331_1_1465

111. Murein D,D-carboxypeptidase (murein5p5p) (periplasm), EC 3.4.16.4
   H2O + Two linked disacharide pentapeptide murein units (uncrosslinked, middle of chain) => D-Alanine + Two linked disacharide pentapeptide and tetrapeptide murein units (uncrosslinked, middle of chain)  (extracellular space)
   Genes: NZ_CP089331_1_1465

112. Murein D,D-carboxypeptidase (murein5p4p) (periplasm), EC 3.4.16.4
   H2O + Two linked disacharide pentapeptide and tetrapeptide murein units (uncrosslinked, middle of chain) => D-Alanine + Two linked disacharide tetrapeptide murein units (uncrosslinked, middle of chain)  (extracellular space)
   Genes: NZ_CP089331_1_1465

113. Murein D,D-carboxypeptidase (murein5p3p) (periplasm), EC 3.4.16.4
   H2O + Two linked disacharide pentapeptide and tripeptide murein units (uncrosslinked, middle of chain) => D-Alanine + Two linked disacharide tetrapeptide and tripeptide murein units (uncrosslinked, middle of chain)  (extracellular space)
   Genes: NZ_CP089331_1_1465

114. Undecaprenyl-diphosphatase
   H2O + Undecaprenyl diphosphate => H+ + Phosphate + Undecaprenyl phosphate  (cytosol)
   Genes: NZ_CP089331_1_1483 or NZ_CP089331_1_1549 or NZ_CP089331_1_883

115. Undecaprenol-phosphate galactosephosphotransferase
   2 H+ + Undecaprenyl phosphate + UDPgalactose => UMP + Undecaprenyl diphosphate galactose  (cytosol)

116. Undecaprenyl phosphate 4-amino-4-deoxy L-arabinose synthase
   Undecaprenyl phosphate + Uridine 5''-diphospho-{beta}-4-deoxy-4-amino-L-arabinose => Undecaprenyl phosphate-4-amino-4-deoxy-L-arabinose + UDP  (cytosol)

117. GDP-mannose phyrophosphatase, EC 3.6.1.21
   GDP-D-mannose + H2O => GMP + 2 H+ + D-Mannose 1-phosphate  (cytosol)

118. Mannose-1-phosphate guanylyltransferase (GDP), EC 2.7.7.22
   GDP + H+ + D-Mannose 1-phosphate => GDP-D-mannose + Phosphate  (cytosol)
   Genes: NZ_CP089331_1_1882 or NZ_CP089331_1_634